# Cardiolipin Biosynthesis CL(18:1(9Z)/22:5(4Z,7Z,10Z,13Z,16Z)/22:5(7Z,10Z,13Z,16Z,19Z)/18:1(11Z)) (SMP0094658, PW095679)

Organism: Rattus norvegicus
Category: Metabolic

## Summary
Cardiolipin (CL) is an important component of the inner mitochondrial membrane where it constitutes about 20% of the total lipid composition. It is essential for the optimal function of numerous enzymes that are involved in mitochondrial energy metabolism (Wikipedia). Cardiolipin biosynthesis occurs mainly in the mitochondria, but there also exists an alternative synthesis route for CDP-diacylglycerol that takes place in the endoplasmic reticulum. This second route may supplement this pathway. All membrane-localized enzymes are coloured dark green in the image. First, dihydroxyacetone phosphate (or glycerone phosphate) from glycolysis is used by the cytosolic enzyme glycerol-3-phosphate dehydrogenase [NAD(+)] to synthesize sn-glycerol 3-phosphate. Second, the mitochondrial outer membrane enzyme glycerol-3-phosphate acyltransferase esterifies an acyl-group to the sn-1 position of sn-glycerol 3-phosphate to form 1-acyl-sn-glycerol 3-phosphate (lysophosphatidic acid or LPA). Third, the enzyme 1-acyl-sn-glycerol-3-phosphate acyltransferase converts LPA into phosphatidic acid (PA or 1,2-diacyl-sn-glycerol 3-phosphate) by esterifying an acyl-group to the sn-2 position of the glycerol backbone. PA is then transferred to the inner mitochondrial membrane to continue cardiolipin synthesis. Fourth, magnesium-dependent phosphatidate cytidylyltransferase catalyzes the conversion of PA into CDP-diacylglycerol. Fifth, CDP-diacylglycerol--glycerol-3-phosphate 3-phosphatidyltransferase synthesizes phosphatidylglycerophosphate (PGP). Sixth, phosphatidylglycerophosphatase and protein-tyrosine phosphatase dephosphorylates PGP to form phosphatidylglycerol (PG). Last, cardiolipin synthase catalyzes the synthesis of cardiolipin by transferring a phosphatidyl group from a second CDP-diacylglycerol to PG. It requires a divalent metal cation cofactor.

## Reactions and transport
1. NADH + Dihydroxyacetone phosphate + Hydrogen Ion => NAD + Glycerol 3-phosphate; catalyst: Glycerol-3-phosphate dehydrogenase [NAD(+)], cytoplasmic (Gpd1l)
2. Oleoyl-CoA + Glycerol 3-phosphate => Coenzyme A + LPA(18:1(9Z)/0:0); catalyst: Glycerol-3-phosphate acyltransferase 2, mitochondrial (Gpat2)
3. Osbondoyl-CoA + LPA(18:1(9Z)/0:0) => Coenzyme A + PA(18:1(9Z)/22:5(4Z,7Z,10Z,13Z,16Z)); catalyst: 1-acylglycerol-3-phosphate O-acyltransferase 1
4. Transport: PA(18:1(9Z)/22:5(4Z,7Z,10Z,13Z,16Z)) [Mitochondrial Outer Membrane] => PA(18:1(9Z)/22:5(4Z,7Z,10Z,13Z,16Z)) [Mitochondrial Inner Membrane]
5. Cytidine triphosphate + PA(18:1(9Z)/22:5(4Z,7Z,10Z,13Z,16Z)) => CDP-DG(18:1(9Z)/22:5(4Z,7Z,10Z,13Z,16Z)) + Pyrophosphate; catalyst: Phosphatidate cytidylyltransferase (Cds2); EC 2.7.7.41
6. CDP-DG(18:1(9Z)/22:5(4Z,7Z,10Z,13Z,16Z)) + Glycerol 3-phosphate => Cytidine monophosphate + PGP(18:1(9Z)/22:5(4Z,7Z,10Z,13Z,16Z)); catalyst: CDP-diacylglycerol--glycerol-3-phosphate 3-phosphatidyltransferase (Pgs1); EC 2.7.8.5
7. Water + PGP(18:1(9Z)/22:5(4Z,7Z,10Z,13Z,16Z)) => PG(18:1(9Z)/22:5(4Z,7Z,10Z,13Z,16Z)) + Phosphate; catalyst: Phosphatidylglycerophosphatase and protein-tyrosine phosphatase 1 (Ptpmt1)
8. CDP-DG(22:5(7Z,10Z,13Z,16Z,19Z)/18:1(11Z)) + PG(18:1(9Z)/22:5(4Z,7Z,10Z,13Z,16Z)) => Cytidine monophosphate + CL(18:1(9Z)/22:5(4Z,7Z,10Z,13Z,16Z)/22:5(7Z,10Z,13Z,16Z,19Z)/18:1(11Z)); catalyst: Cardiolipin synthase (CMP-forming) (Crls1)

## Linked pathways
Glycolysis via Dihydroxyacetone phosphate

## Proteins
Phosphatidate cytidylyltransferase (Cds2, G3V8W2); Phosphatidylglycerophosphatase and protein-tyrosine phosphatase 1 (Ptpmt1, G3V7B6); CDP-diacylglycerol--glycerol-3-phosphate 3-phosphatidyltransferase (Pgs1, D4A5W8); Cardiolipin synthase (CMP-forming) (Crls1, Q5U2V5); Glycerol-3-phosphate dehydrogenase [NAD(+)] (Gpd1l, D3ZAP9); Glycerol-3-phosphate acyltransferase 2, mitochondrial (Gpat2, D3ZI76); 1-acylglycerol-3-phosphate O-acyltransferase 1

## Metabolites
CDP-DG(18:1(9Z)/22:5(4Z,7Z,10Z,13Z,16Z)); CDP-DG(22:5(7Z,10Z,13Z,16Z,19Z)/18:1(11Z)); CL(18:1(9Z)/22:5(4Z,7Z,10Z,13Z,16Z)/22:5(7Z,10Z,13Z,16Z,19Z)/18:1(11Z)); Coenzyme A; Cytidine monophosphate; Cytidine triphosphate; Dihydroxyacetone phosphate; Glycerol 3-phosphate; Hydrogen Ion; LPA(18:1(9Z)/0:0); NAD; NADH; Oleoyl-CoA; Osbondoyl-CoA; PA(18:1(9Z)/22:5(4Z,7Z,10Z,13Z,16Z)); PG(18:1(9Z)/22:5(4Z,7Z,10Z,13Z,16Z)); PGP(18:1(9Z)/22:5(4Z,7Z,10Z,13Z,16Z)); Phosphate; Pyrophosphate; Water